One subsystem of myb71_corrected (jotech/gapseq), a genome-scale metabolic model of an organism or community that the file does not name: 24 reactions and 33 genes.
The model file names no subsystems; reactions are grouped by the subsystem or pathway that their identifiers have in BiGG, VMH, KEGG or MetaCyc, so a group may be only a fragment of its pathway.

1. Propanoyl-CoA:carbon-dioxide ligase (ADP-forming), EC 6.4.1.3
   ATP + Propionyl-CoA + H2CO3 -> ADP + Phosphate + H+ + D-methylmalonyl-CoA  (cytosol_0)
   Genes: (fig|6666666.289771.peg.1599) or (fig|6666666.289771.peg.1598)

2. Methylmalonyl CoA epimerase, EC 5.1.99.1
   L-methylmalonyl-CoA <-> D-methylmalonyl-CoA  (cytosol_0)
   Genes: (fig|6666666.289771.peg.1091) or ((fig|6666666.289771.peg.2116) or (fig|6666666.289771.peg.4998))

3. (2S,3S)-3-hydroxy-2-methylbutanoyl-CoA:NAD+ oxidoreductase, EC 1.1.1.178, 1.1.1.35
   NAD + 2-methyl-3-hydroxy-butyryl-CoA <-> NADH + H+ + 2-Methylacetoacetyl-CoA  (cytosol_0)
   Genes: ((fig|6666666.289771.peg.3801) and ((fig|6666666.289771.peg.4644) or (fig|6666666.289771.peg.991) or (fig|6666666.289771.peg.4233) or (fig|6666666.289771.peg.3801))) or ((fig|6666666.289771.peg.991) or (fig|6666666.289771.peg.4644) or (fig|6666666.289771.peg.4233) or (fig|6666666.289771.peg.3801))

4. acetyl CoA propanoyl CoA 2 C acetyltransferase, EC 2.3.1.16, 2.3.1.9
   Acetyl-CoA + Propionyl-CoA <-> CoA + 2-Methylacetoacetyl-CoA  (cytosol_0)
   Genes: (fig|6666666.289771.peg.3800) or (fig|6666666.289771.peg.5140) or (fig|6666666.289771.peg.4645)

5. 2 methylpropanoyl CoA enzyme N6 dihydrolipoyllysine S 2 methylpropanoyltransferase, EC 2.3.1.168
   Dihydrolipoamide + Isobutyryl-CoA <-> CoA + S-(2-Methylpropionyl)-dihydrolipoamide  (cytosol_0)
   Genes: (fig|6666666.289771.peg.4332) or (fig|6666666.289771.peg.994)

6. rxn07431, EC 1.2.4.4
   Lipoamide + 2-Methyl-1-hydroxypropyl-TPP <-> TPP + S-(2-Methylpropionyl)-dihydrolipoamide  (cytosol_0)
   Genes: ((fig|6666666.289771.peg.4333) or (fig|6666666.289771.peg.992)) and ((fig|6666666.289771.peg.992) or (fig|6666666.289771.peg.4334))

7. rxn07434, EC 1.2.4.4
   TPP + H+ + 3MOP -> CO2 + 2-Methyl-1-hydroxybutyl-TPP  (cytosol_0)
   Genes: ((fig|6666666.289771.peg.4333) or (fig|6666666.289771.peg.992)) and ((fig|6666666.289771.peg.992) or (fig|6666666.289771.peg.4334))

8. rxn07435, EC 1.2.4.4
   Lipoamide + 2-Methyl-1-hydroxybutyl-TPP <-> TPP + S-(2-Methylbutanoyl)-dihydrolipoamide-E  (cytosol_0)
   Genes: ((fig|6666666.289771.peg.992) or (fig|6666666.289771.peg.4334)) and ((fig|6666666.289771.peg.992) or (fig|6666666.289771.peg.4333))

9. rxn07433, EC 1.2.4.4
   Lipoamide + 3-Methyl-1-hydroxybutyl-TPP <-> TPP + S-(3-Methylbutanoyl)-dihydrolipoamide-E  (cytosol_0)
   Genes: ((fig|6666666.289771.peg.992) or (fig|6666666.289771.peg.4333)) and ((fig|6666666.289771.peg.992) or (fig|6666666.289771.peg.4334))

10. rxn07430, EC 1.2.4.4
   TPP + H+ + 3-Methyl-2-oxobutanoate -> CO2 + 2-Methyl-1-hydroxypropyl-TPP  (cytosol_0)
   Genes: ((fig|6666666.289771.peg.992) or (fig|6666666.289771.peg.4334)) and ((fig|6666666.289771.peg.4333) or (fig|6666666.289771.peg.992))

11. rxn07432, EC 1.2.4.4
   TPP + H+ + 4MOP -> CO2 + 3-Methyl-1-hydroxybutyl-TPP  (cytosol_0)
   Genes: ((fig|6666666.289771.peg.4333) or (fig|6666666.289771.peg.992)) and ((fig|6666666.289771.peg.4334) or (fig|6666666.289771.peg.992))

12. 3 methylbutanoyl CoA enzyme N6 dihydrolipoyllysine S 3 methylbutanoyltransferase, EC 2.3.1.168
   Dihydrolipoamide + Isovaleryl-CoA <-> CoA + S-(3-Methylbutanoyl)-dihydrolipoamide-E  (cytosol_0)
   Genes: (fig|6666666.289771.peg.4332) or (fig|6666666.289771.peg.994)

13. S 2 methylbutanoyl CoA enzyme N6 dihydrolipoyllysine S 2 methylbutanoyltransferase, EC 2.3.1.168
   Dihydrolipoamide + 2-Methylbutyryl-CoA <-> CoA + S-(2-Methylbutanoyl)-dihydrolipoamide-E  (cytosol_0)
   Genes: (fig|6666666.289771.peg.4332) or (fig|6666666.289771.peg.994)

14. S 3 Hydroxy 3 methylglutaryl CoA hydro lyase trans 3 methylglutaconyl CoA forming, EC 4.2.1.18
   HMG-CoA <-> H2O + 3-Methylglutaconyl-CoA  (cytosol_0)
   Genes: (fig|6666666.289771.peg.37) or (fig|6666666.289771.peg.37)

15. 3-Methylcrotonoyl-CoA:carbon-dioxide ligase (ADP-forming), EC 6.4.1.4
   ATP + H2CO3 + Dimethylacryloyl-CoA <-> ADP + Phosphate + H+ + 3-Methylglutaconyl-CoA  (cytosol_0)
   Genes: (fig|6666666.289771.peg.35) or ((fig|6666666.289771.peg.34) and unknown gene)

16. L-Isoleucine:2-oxoglutarate aminotransferase, EC 2.6.1.42
   2-Oxoglutarate + L-Isoleucine <-> L-Glutamate + 3MOP  (cytosol_0)
   Genes: (fig|6666666.289771.peg.1955) or (fig|6666666.289771.peg.4022)

17. L-Valine:2-oxoglutarate aminotransferase, EC 2.6.1.42, 2.6.1.6
   2-Oxoglutarate + L-Valine <-> L-Glutamate + 3-Methyl-2-oxobutanoate  (cytosol_0)
   Genes: (fig|6666666.289771.peg.4022) or (fig|6666666.289771.peg.1955)

18. L-Leucine:2-oxoglutarate aminotransferase, EC 2.6.1.42, 2.6.1.6, 2.6.1.67
   2-Oxoglutarate + L-Leucine <-> L-Glutamate + 4MOP  (cytosol_0)
   Genes: (fig|6666666.289771.peg.4022) or (fig|6666666.289771.peg.1955)

19. (S)-3-Hydroxyisobutyryl-CoA hydro-lyase, EC 4.2.1.17
   H2O + Methacrylyl-CoA <-> (S)-3-Hydroxyisobutyryl-CoA  (cytosol_0)
   Genes: (fig|6666666.289771.peg.483) or (fig|6666666.289771.peg.5148) or (fig|6666666.289771.peg.4236) or (fig|6666666.289771.peg.5156) or (fig|6666666.289771.peg.4233) or (fig|6666666.289771.peg.990) or (fig|6666666.289771.peg.5149)

20. (S)-3-Hydroxyisobutyryl-CoA hydrolase, EC 3.1.2.4
   H2O + (S)-3-Hydroxyisobutyryl-CoA -> CoA + H+ + 3-Hydroxyisobutyrate  (cytosol_0)
   Genes: (fig|6666666.289771.peg.898) or (fig|6666666.289771.peg.898)

21. (2S,3S)-3-Hydroxy-2-methylbutanoyl-CoA hydro-liase, EC 4.2.1.17
   2-methyl-3-hydroxy-butyryl-CoA <-> H2O + Tiglyl-CoA  (cytosol_0)
   Genes: ((fig|6666666.289771.peg.5156) or (fig|6666666.289771.peg.4236) or (fig|6666666.289771.peg.5148) or (fig|6666666.289771.peg.483) or (fig|6666666.289771.peg.990) or (fig|6666666.289771.peg.5149) or (fig|6666666.289771.peg.4233)) or (fig|6666666.289771.peg.3801)

22. 3-Methylbutanoyl-CoA:(acceptor) 2,3-oxidoreductase, EC 1.3.8.4, 1.3.99.10, 1.3.99.3
   FAD + H+ + Isovaleryl-CoA <-> FADH2 + Dimethylacryloyl-CoA  (cytosol_0)
   Genes: fig|6666666.289771.peg.33

23. L-Alanine:3-oxopropanoate aminotransferase, EC 2.6.1.18
   L-Alanine + 3-Oxo-2-methylpropanoate <-> Pyruvate + L-3-Amino-isobutyrate  (cytosol_0)
   Genes: (fig|6666666.289771.peg.2083) or (fig|6666666.289771.peg.211)

24. Methylmalonyl CoA CoA carbonylmutase, EC 5.4.99.2
   L-methylmalonyl-CoA <-> Succinyl-CoA  (cytosol_0)
   Genes: fig|6666666.289771.peg.1600

Subsystem: Valine, leucine and isoleucine degradation